One subsystem of iCN718 strain model 480119.5, a genome-scale metabolic model of Acinetobacter baumannii strain 480119.5: 3 reactions.

- L-Glutamine [extracellular space] → L-Glutamine [cytosol]. L-glutamine transport via diffusion, no gene assigned.
- ATP C10H12N5O13P3 [cytosol] + L-Glutamine [extracellular space] + H2O [cytosol] → ADP C10H12N5O10P2 [cytosol] + L-Glutamine [cytosol] + H+ [cytosol] + Phosphate [cytosol]. L-glutamine transport via ABC system (EC 3.6.3.21), no gene assigned.
- L-Glutamine [extracellular space] + H+ [extracellular space] → L-Glutamine [cytosol] + H+ [cytosol]. L glutamine reversible transport via proton symport, no gene assigned.

Subsystem: GLN transport